A KEGG organism pathway
Organism: Streptococcus suis 05ZYH33 (serotype 2) (Prokaryotes > Bacteria > Bacilli > Streptococcus)
The steps and any description are KEGG's general ones. This genome's genes are matched to them by orthology.

## Interactions and regulation (reference wiring, genes placed by orthology)
* Orthophosphate is linked to the complex of SSU05_1101 [pstB]/SSU05_1102 [pstB] + SSU05_1103 [pstA] + SSU05_1104 [pstC] + SSU05_1105 [pstS] (relation type not given).
* L-Glutamine is linked to the complex of SSU05_1029 [glnQ] + SSU05_1027 [glnH]/SSU05_1026 [glnH]/SSU05_1028 [glnH] (relation type not given).
* Alkanesulfonate is linked to the complex of SSU05_0217 [ssuB] + SSU05_0216 [ssuC] + SSU05_0218 [ssuA] (relation type not given).
* L-Aspartate/L-Glutamate/L-Glutamine is linked to the complex of SSU05_1362 [peb1A] + SSU05_1363 [peb1B]/SSU05_1364 [peb1B]/SSU05_1365 [peb1B] + SSU05_1361 [peb1C] (relation type not given).
* Spermidine/Putrescine is linked to the complex of SSU05_0805 [potA] + SSU05_0806 [potB] + SSU05_0807 [potC] + SSU05_0808 [potD] (relation type not given).
* L-Cystine is linked to the complex of SSU05_2067 [tcyC] + SSU05_2068 [tcyB]/SSU05_0306 [tcyB] + SSU05_2069 [tcyA]/SSU05_0305 [tcyA] (relation type not given).
* L-Arginine/L-Lysine/L-Histidine is linked to the complex of SSU05_1017 [artP]/SSU05_1018 [artP] + SSU05_0494 [artQ]/SSU05_0495 [artQ] + SSU05_0496 [artR] (relation type not given).
* Maltose/Maltodextrin is linked to SSU05_1907 [msmX] (relation type not given).
* Betaine/Choline/L-Proline is linked to the complex of SSU05_1601 [opuA] + SSU05_1600 [opuC] (relation type not given).
* Galactose oligosaccharide/Cyclomaltodextrin/Maltodextrin is linked to the complex of SSU05_1907 [msmX] + SSU05_2135 [ganQ] + SSU05_2134 [ganP] + SSU05_2133 [cycB] (relation type not given).
* L-Lysine is linked to the complex of SSU05_1882 [lysY] + SSU05_1881 [lysX1] (relation type not given).
* L-Valine/L-Leucine/L-Isoleucine is linked to the complex of SSU05_1543 [livF] + SSU05_1544 [livG] + SSU05_1546 [livM] + SSU05_1547 [livH] + SSU05_1548 [livK] (relation type not given).
* Bacitracin is linked to the complex of SSU05_1594 [braD]/SSU05_0891 [braD] + SSU05_1593 [braE] (relation type not given).
* Melibiose/Raffinose/Isomaltotriose is linked to the complex of SSU05_1907 [msmX] + SSU05_1556 [msmG] + SSU05_1557 [msmF] + SSU05_1558 [msmE] (relation type not given).
* Mannitol/D-Sorbitol is linked to SSU05_1907 [msmX] (relation type not given).
* D-Methionine is linked to the complex of SSU05_1769 [metN] + SSU05_1768 [metI] + SSU05_1771 [metQ] (relation type not given).
* Sucrose/Maltose/alpha,alpha-Trehalose is linked to SSU05_1907 [msmX] (relation type not given).
* Aldotetraouronic acid is linked to the complex of SSU05_1915 [lplC] + SSU05_1916 [lplB] + SSU05_1914 [lplA] (relation type not given).
* Cellobiose is linked to SSU05_1907 [msmX] (relation type not given).
* alpha-1,5-L-Arabinobiose/alpha-1,5-L-Arabinotriose/alpha-1,5-L-Arabinotetraose is linked to SSU05_1907 [msmX] (relation type not given).
* Chitobiose is linked to SSU05_1907 [msmX] (relation type not given).
* D-Glucose/D-Mannose is linked to SSU05_1907 [msmX] (relation type not given).
* Adenosine/Inosine/Uridine is linked to the complex of SSU05_1083 [bmpA] + SSU05_1079 [nupC] + SSU05_1081 [nupA] + SSU05_1080 [nupB] (relation type not given).
* Zinc cation is linked to the complex of SSU05_0110 [znuC] + SSU05_0111 [znuB] + SSU05_0112 [znuA]/SSU05_0330 [znuA] (relation type not given).
* Zinc cation/Manganese/Fe2+ is linked to the complex of SSU05_2085 [troB] + SSU05_2083 [troD] + SSU05_2084 [troC] + SSU05_2086 [troA] (relation type not given).
* Biotin is linked to SSU05_0509 [bioY] (relation type not given).
* Biotin is linked to the complex of SSU05_0740 [ecfT] group (SSU05_0740 [ecfT], SSU05_0410 [ecfT], SSU05_2174 [ecfT], SSU05_0286 [ecfT]) + SSU05_2176 [ecfA1]/SSU05_0741 [ecfA1] + SSU05_0509 [bioY] + SSU05_0742 [ecfA2]/SSU05_2175 [ecfA2] (relation type not given).

## Genes
* SSU05_0218: ABC-type nitrate/sulfonate/bicarbonate transport system, periplasmic component [K15553]
* SSU05_0216: putative ABC-transport protein, membrane component [K15554]
* SSU05_0217: ABC-type nitrate/sulfonate/bicarbonate transport system, ATPase component [K15555; EC 7.6.2.14]
* SSU05_0808: Spermidine/putrescine-binding periplasmic protein [K11069]
* SSU05_0807: ABC-type spermidine/putrescine transport system, permease component II [K11070]
* SSU05_0806: ABC-type spermidine/putrescine transport system, permease component I [K11071]
* SSU05_0805: ABC-type spermidine/putrescine transport system, ATPase component [K11072; EC 7.6.2.11]
* SSU05_1600: Periplasmic glycine betaine/choline-binding (lipo)protein of an ABC-type transport system (osmoprotectant binding protein) [K05845]
* SSU05_1601: ABC-type proline/glycine betaine transport system, ATPase component [K05847; EC 7.6.2.9]
* SSU05_1907: ABC-type sugar transport system, ATPase component [K10112; EC 7.5.2.-]
* SSU05_2133: ABC transporter substrate-binding protein - maltose/maltodextrin [K15770]
* SSU05_2134: ABC-type sugar transport system, permease component [K15771]
* SSU05_2135: ABC-type maltose transport system, permease component [K15772]
* SSU05_1558: ABC-type sugar transport system, periplasmic component [K10117]
* SSU05_1557: ABC-type sugar transport system, permease component [K10118]
* SSU05_1556: ABC-type sugar transport system, permease component [K10119]
* SSU05_1914: ABC-type sugar transport system, periplasmic component [K17318]
* SSU05_1916: ABC transporter, permease protein [K17319]
* SSU05_1915: ABC transporter membrane spanning permease - sugar transport [K17320]
* SSU05_1083: Uncharacterized ABC-type transport system, periplasmic component/surface lipoprotein [K07335]
* SSU05_1080: ABC-type uncharacterized transport system, permease component [K23535]
* SSU05_1079: Uncharacterized ABC-type transport system, permease component [K23536]
* SSU05_1081: ABC-type uncharacterized transport system, ATPase component [K23537]
* SSU05_1105: ABC-type phosphate transport system, periplasmic component [K02040]
* SSU05_1104: ABC-type phosphate transport system, permease component [K02037]
* SSU05_1103: putative phosphate ABC transporter (permease protein) [K02038]
* SSU05_1101: ABC-type phosphate transport system, ATPase component [K02036; EC 7.3.2.1]
* SSU05_1102: ABC-type phosphate transport system, ATPase component [K02036; EC 7.3.2.1]
* SSU05_1027: ABC-type amino acid transport/signal transduction system, periplasmic component/domain [K10036]
* SSU05_1026: ABC-type amino acid transport/signal transduction system, periplasmic component/domain [K10036]
* SSU05_1028: ABC-type amino acid transport/signal transduction system, periplasmic component/domain [K10036]
* SSU05_1029: ABC-type polar amino acid transport system, ATPase component [K10038; EC 7.4.2.1]
* SSU05_1362: ABC transporter substrate-binding protein - glutamine transport/Major cell binding factor precursor [K10039]
* SSU05_1363: amino acid ABC transporter, permease protein [K10040]
* SSU05_1364: amino acid (glutamine) ABC transporter permease protein [K10040]
* SSU05_1365: ABC-type amino acid transport system, permease component [K10040]
* SSU05_1361: ABC-type polar amino acid transport system, ATPase component [K10041; EC 7.4.2.1]
* SSU05_2069: ABC-type amino acid transport/signal transduction system, periplasmic component/domain [K02424]
* SSU05_0305: ABC-type amino acid transport/signal transduction system, periplasmic component/domain [K02424]
* SSU05_2068: ABC-type amino acid transport system, permease component [K10009]
* SSU05_0306: ABC-type amino acid transport system, permease component [K10009]
* SSU05_2067: putative amino acid ABC transporter, ATP-binding protein [K10010; EC 7.4.2.1]
* SSU05_1017: ABC-type amino acid transport/signal transduction system, periplasmic component/domain [K23059]
* SSU05_1018: putative amino acid transporter, amino acid-binding protein [K23059]
* SSU05_0494: ABC-type amino acid transport system, permease component [K17077]
* SSU05_0495: ABC-type amino acid transport system, permease component [K17077]
* SSU05_0496: putative amino acid ABC transporter, ATP-binding protein [K23060; EC 7.4.2.1]
* SSU05_1881: ABC-type amino acid transport/signal transduction system, periplasmic component/domain [K17073]
* SSU05_1882: Amino acid transport ATP-binding protein [K17076]
* SSU05_1548: unknown protein [K01999]
* SSU05_1547: Branched-chain amino acid ABC-type transport system, permease component [K01997]
* SSU05_1546: ABC-type branched-chain amino acid transport system, permease component [K01998]
* SSU05_1544: ABC-type branched-chain amino acid transport system, ATPase component [K01995]
* SSU05_1543: ABC-type branched-chain amino acid transport system, ATPase component [K01996]
* SSU05_1771: ABC-type metal ion transport system, periplasmic component/surface antigen [K02073]
* SSU05_1768: ABC-type metal ion transport system, permease component [K02072]
* SSU05_1769: ABC-type metal ion transport system, ATPase component [K02071]
* SSU05_0112: ABC-type metal ion transport system, periplasmic component/surface adhesin [K09815]
* SSU05_0330: ABC-type metal ion transport system, periplasmic component/surface adhesin [K09815]
* SSU05_0111: ABC-type Mn2+/Zn2+ transport system, permease component [K09816]
* SSU05_0110: ABC-type Mn/Zn transport system, ATPase component [K09817; EC 7.2.2.20]
* SSU05_2086: High-affinity zinc uptake system protein znuA precursor [K11707]
* SSU05_2084: Mn2+/Zn2+ ABC transporter permease [K11708]
* SSU05_2083: zinc ABC transporter, permease protein [K11709]
* SSU05_2085: ATP-binding ABC transport protein [K11710; EC 7.2.2.5]
* SSU05_0509: hypothetical protein [K03523]
* SSU05_0740: cobalt ABC transporter permease protein [K16785]
* SSU05_0410: ABC-type cobalt transport system, permease component CbiQ and related transporters [K16785]
* SSU05_2174: ABC-type cobalt transport system, permease component CbiQ and related transporters [K16785]
* SSU05_0286: ABC-type cobalt transport system, permease component CbiQ and related transporters [K16785]
* SSU05_2176: ABC-type cobalt transport system, ATPase component [K16786; EC 7.-.-.-]
* SSU05_0741: cobalt ABC transporter ATP-binding protein [K16786; EC 7.-.-.-]
* SSU05_0742: cobalt ABC transporter ATP-binding protein [K16787; EC 7.-.-.-]
* SSU05_2175: ABC-type cobalt transport system, ATPase component [K16787; EC 7.-.-.-]
* SSU05_0893: hypothetical protein [K20460]
* SSU05_0892: putative bacteroiocin operon protein [K20461]
* SSU05_0894: ABC-type multidrug transport system, ATPase component [K20459]
* SSU05_1593: ABC transporter membrane-spanning permease - unknown substrate [K19084]
* SSU05_1594: ABC-type antimicrobial peptide transport system, ATPase component [K19083]
* SSU05_0891: ABC-type antimicrobial peptide transport system, ATPase component [K19083]
* SSU05_1410: Cell division protein [K09811]
* SSU05_1411: Predicted ATPase involved in cell division [K09812]
* SSU05_0294: Unknown protein [K18889]
* SSU05_0293: ABC-type multidrug transport system, ATPase and permease component [K18890]
* SSU05_0048: ABC-type multidrug transport system, ATPase and permease component [K18104; EC 7.6.2.2]
* SSU05_2038: putative ABC transporter (ATP-binding protein) [K18891]
* SSU05_2037: ABC-type multidrug transport system, ATPase and permease component [K18892]
* SSU05_1406: ABC-type multidrug transport system, ATPase and permease component [K18216]
* SSU05_1405: putative ABC transporter [K18217]
* SSU05_0798: putative ABC transporter, ATP-binding protein [K18887]
* SSU05_1056: ABC-type multidrug transport system, ATPase and permease component [K18887]
* SSU05_1054: ABC-type multidrug transport system, ATPase and permease component [K18888]
* SSU05_0800: ABC-type multidrug transport system, ATPase and permease component [K18888]
* SSU05_1355: ATPase component of ABC transporters with duplicated ATPase domains [K18231]

This pathway is ABC transporters - Streptococcus suis 05ZYH33 (serotype 2).
KEGG pathway ssu02010
Class: Environmental Information Processing > Membrane transport
